One subsystem of AH_model (Danielmoraisg/Master-degree), a genome-scale metabolic model of an organism or community that the file does not name: 760 reactions and 262 genes (part 2 of 8).

87. T01318 C9 (1.0NAD+(EXTR)+1.0AMP(CYTO)<=>1.0NAD+(CYTO)+1.0AMP(EXTR))
   C00003_NAD+ [extracellular] + C00020_AMP [cytoplasmic] <-> C00003_NAD+ [cytoplasmic] + C00020_AMP [extracellular]
   Genes: AAC_KLLA0E12365g or KLLA0B12826g or KLLA0D07073g or KLLA0D15015g or KLLA0E02817g or KLLA0E09703g or KLLA0E15445g or KLLA0F04697g

88. T01315 C9 (1.0NAD+(EXTR)<=>1.0NAD+(CYTO))
   C00003_NAD+ [extracellular] <-> C00003_NAD+ [cytoplasmic]
   Genes: KLLA0D07073g or KLLA0D15015g or KLLA0E02817g or KLLA0E09703g or KLLA0E15445g or KLLA0F04697g

89. T02699 0 0 2457 0 0 C7 (1.0AMP(EXTR)+1.0ATP(CYTO)+1.0H2O(CYTO)=>1.0Orthophosphate(CYTO)+1.0ADP(CYTO)+1.0AMP(CYTO))
   C00020_AMP [extracellular] + C00002_ATP [cytoplasmic] + C00001 [cytoplasmic] -> C00009_Orthophosphate [cytoplasmic] + C00008_ADP [cytoplasmic] + C00020_AMP [cytoplasmic]
   Genes: KLLA0D03476g

90. T02578 0 0 2457 0 0 C7 (1.0AMP(CYTO)+1.0ATP(CYTO)+1.0H2O(CYTO)=>1.0Orthophosphate(CYTO)+1.0ADP(CYTO)+1.0AMP(EXTR))
   C00020_AMP [cytoplasmic] + C00002_ATP [cytoplasmic] + C00001 [cytoplasmic] -> C00009_Orthophosphate [cytoplasmic] + C00008_ADP [cytoplasmic] + C00020_AMP [extracellular]
   Genes: KLLA0D04554g or KLLA0F21692g

91. T01918 268 C9 (1.0AMP(EXTR)<=>1.0AMP(CYTO))
   C00020_AMP [extracellular] <-> C00020_AMP [cytoplasmic]
   Genes: GRP78_KLLA0D09559g or KLLA0E15423g or KLLA0F15862g

92. T01292 C7 (1.0AMP(EXTR)+1.0H+(CYTO)<=>1.0AMP(CYTO)+1.0H+(EXTR))
   C00020_AMP [extracellular] + C00080_H+ [cytoplasmic] <-> C00020_AMP [cytoplasmic] + C00080_H+ [extracellular]
   Genes: AAC_KLLA0E12365g or KLLA0A04631g or KLLA0B00352g or KLLA0B06798g or KLLA0B12826g or KLLA0C18931g or KLLA0D07073g or KLLA0D15015g or KLLA0D19941g or KLLA0E02817g or KLLA0E03829g or KLLA0E09637g or KLLA0E09879g or KLLA0E15445g or KLLA0E24113g or KLLA0F03311g or KLLA0F04697g or KLLA0F13684g or KLLA0F17776g or KLLA0F18106g

93. T00885 C7 (1.0L-Isoleucine(EXTR)+1.0H+(EXTR)=>1.0L-Isoleucine(CYTO)+1.0H+(CYTO))
   C00407_L-Isoleucine [extracellular] + C00080_H+ [extracellular] -> C00407_L-Isoleucine [cytoplasmic] + C00080_H+ [cytoplasmic]
   Genes: KLLA0D09779g or KLLA0F04125g or KLLA0F04257g

94. T00714 601 0 C7 (1.0Methylimidazoleaceticacid(CYTO)+1.0H+(EXTR)<=>1.0Methylimidazoleaceticacid(EXTR)+1.0H+(CYTO))
   C05828_Methylimidazoleacetic acid [cytoplasmic] + C00080_H+ [extracellular] <-> C05828_Methylimidazoleacetic acid [extracellular] + C00080_H+ [cytoplasmic]
   Genes: KLLA0A04631g or KLLA0A10439g or KLLA0B00352g or KLLA0B06798g or KLLA0C18931g or KLLA0C19272g or KLLA0D12606g or KLLA0D19941g or KLLA0E03829g or KLLA0E09637g or KLLA0E09879g or KLLA0E14609g or KLLA0E24113g or KLLA0F03311g or KLLA0F13684g or KLLA0F17776g or KLLA0F18106g

95. T01530 C7 (1.0L-Proline(EXTR)+1.0H+(CYTO)<=>1.0L-Proline(CYTO)+1.0H+(EXTR))
   C00148_L-Proline [extracellular] + C00080_H+ [cytoplasmic] <-> C00148_L-Proline [cytoplasmic] + C00080_H+ [extracellular]
   Genes: KLLA0A04631g or KLLA0A06886g or KLLA0A06930g or KLLA0B00352g or KLLA0B06798g or KLLA0B13233g or KLLA0C18931g or KLLA0D19941g or KLLA0E03829g or KLLA0E09637g or KLLA0E09879g or KLLA0E16281g or KLLA0E24113g or KLLA0F03311g or KLLA0F07645g or KLLA0F13684g or KLLA0F17776g or KLLA0F18106g

96. T00886 C7 (1.0L-Leucine(EXTR)+1.0H+(EXTR)=>1.0L-Leucine(CYTO)+1.0H+(CYTO))
   C00123_L-Leucine [extracellular] + C00080_H+ [extracellular] -> C00123_L-Leucine [cytoplasmic] + C00080_H+ [cytoplasmic]
   Genes: KLLA0A06666g or KLLA0A06886g or KLLA0A06930g or KLLA0A10813g or KLLA0A11770g or KLLA0B00385g or KLLA0B06776g or KLLA0B09922g or KLLA0B13233g or KLLA0B14685g or KLLA0C01606g or KLLA0C02277g or KLLA0C02343g or KLLA0C02365g or KLLA0C13277g or KLLA0C15521g or KLLA0C15873g or KLLA0D09779g or KLLA0D16830g or KLLA0E00507g or KLLA0E06931g or KLLA0E08559g or KLLA0E12959g or KLLA0E13795g or KLLA0E14675g or KLLA0E16281g or KLLA0E24993g or KLLA0F01012g or KLLA0F04125g or KLLA0F04257g or KLLA0F23419g or KLLA0F27093g

97. T01529 C7 (1.0L-Phenylalanine(EXTR)+1.0H+(CYTO)<=>1.0L-Phenylalanine(CYTO)+1.0H+(EXTR))
   C00079_L-Phenylalanine [extracellular] + C00080_H+ [cytoplasmic] <-> C00079_L-Phenylalanine [cytoplasmic] + C00080_H+ [extracellular]
   Genes: KLLA0A04631g or KLLA0A06886g or KLLA0A06930g or KLLA0B00352g or KLLA0B06798g or KLLA0B13233g or KLLA0C18931g or KLLA0D19941g or KLLA0E03829g or KLLA0E09637g or KLLA0E09879g or KLLA0E16281g or KLLA0E24113g or KLLA0F03311g or KLLA0F07645g or KLLA0F13684g or KLLA0F17776g or KLLA0F18106g

98. T00890 C7 (1.0L-Proline(EXTR)+1.0H+(EXTR)=>1.0L-Proline(CYTO)+1.0H+(CYTO))
   C00148_L-Proline [extracellular] + C00080_H+ [extracellular] -> C00148_L-Proline [cytoplasmic] + C00080_H+ [cytoplasmic]
   Genes: KLLA0A06666g or KLLA0A06886g or KLLA0A06930g or KLLA0A10813g or KLLA0A11770g or KLLA0B00385g or KLLA0B06776g or KLLA0B09922g or KLLA0B13233g or KLLA0B14685g or KLLA0C01606g or KLLA0C02277g or KLLA0C02343g or KLLA0C02365g or KLLA0C13277g or KLLA0C15521g or KLLA0C15873g or KLLA0D16830g or KLLA0E00507g or KLLA0E06931g or KLLA0E08559g or KLLA0E12959g or KLLA0E13795g or KLLA0E14675g or KLLA0E16281g or KLLA0E24993g or KLLA0F01012g or KLLA0F04125g or KLLA0F04257g or KLLA0F23419g or KLLA0F27093g

99. T01525 C7 (1.0L-Asparagine(EXTR)+1.0H+(CYTO)<=>1.0L-Asparagine(CYTO)+1.0H+(EXTR))
   C00152_L-Asparagine [extracellular] + C00080_H+ [cytoplasmic] <-> C00152_L-Asparagine [cytoplasmic] + C00080_H+ [extracellular]
   Genes: KLLA0A04631g or KLLA0A06886g or KLLA0A06930g or KLLA0B00352g or KLLA0B06798g or KLLA0B13233g or KLLA0C18931g or KLLA0D19941g or KLLA0E03829g or KLLA0E09637g or KLLA0E09879g or KLLA0E16281g or KLLA0E24113g or KLLA0F03311g or KLLA0F07645g or KLLA0F13684g or KLLA0F17776g or KLLA0F18106g

100. T00881 C7 (1.0L-Alanine(EXTR)+1.0H+(EXTR)=>1.0L-Alanine(CYTO)+1.0H+(CYTO))
   C00041_L-Alanine [extracellular] + C00080_H+ [extracellular] -> C00041_L-Alanine [cytoplasmic] + C00080_H+ [cytoplasmic]
   Genes: KLLA0A06666g or KLLA0A06886g or KLLA0A06930g or KLLA0A10813g or KLLA0A11770g or KLLA0B00385g or KLLA0B06776g or KLLA0B09922g or KLLA0B13233g or KLLA0B14685g or KLLA0C01606g or KLLA0C02277g or KLLA0C02343g or KLLA0C02365g or KLLA0C13277g or KLLA0C15521g or KLLA0C15873g or KLLA0D16830g or KLLA0E00507g or KLLA0E06931g or KLLA0E08559g or KLLA0E12959g or KLLA0E13795g or KLLA0E14675g or KLLA0E16281g or KLLA0E24993g or KLLA0F01012g or KLLA0F04125g or KLLA0F04257g or KLLA0F23419g or KLLA0F27093g

101. T00489 C7 (1.0L-Homoserine(CYTO)+1.0H+(EXTR)<=>1.0L-Homoserine(EXTR)+1.0H+(CYTO))
   C00263_L-Homoserine [cytoplasmic] + C00080_H+ [extracellular] <-> C00263_L-Homoserine [extracellular] + C00080_H+ [cytoplasmic]
   Genes: KLLA0B06798g or KLLA0E24113g or KLLA0F03311g

102. T01503 C7 (1.0L-Tryptophan(EXTR)+1.0H+(CYTO)<=>1.0L-Tryptophan(CYTO)+1.0H+(EXTR))
   C00078_L-Tryptophan [extracellular] + C00080_H+ [cytoplasmic] <-> C00078_L-Tryptophan [cytoplasmic] + C00080_H+ [extracellular]
   Genes: KLLA0A04631g or KLLA0A06886g or KLLA0A06930g or KLLA0B00352g or KLLA0B06798g or KLLA0B13233g or KLLA0C18931g or KLLA0D19941g or KLLA0E00507g or KLLA0E03829g or KLLA0E09637g or KLLA0E09879g or KLLA0E16281g or KLLA0E24113g or KLLA0F03311g or KLLA0F07645g or KLLA0F13684g or KLLA0F17776g or KLLA0F18106g

103. T01416 C7 (1.0Carnitine(EXTR)+1.0H+(EXTR)=>1.0Carnitine(CYTO)+1.0H+(CYTO))
   C00487_Carnitine [extracellular] + C00080_H+ [extracellular] -> C00487_Carnitine [cytoplasmic] + C00080_H+ [cytoplasmic]
   Genes: KLLA0A06886g or KLLA0A06930g or KLLA0A10813g or KLLA0A11770g or KLLA0B06776g or KLLA0B09922g or KLLA0B14685g or KLLA0C01606g or KLLA0C02343g or KLLA0C02365g or KLLA0C15873g or KLLA0D16830g or KLLA0E16281g or KLLA0F01012g or KLLA0F23419g or KLLA0F27093g

104. T00436 C7 (1.0Pyridoxine(CYTO)+1.0H+(EXTR)<=>1.0Pyridoxine(EXTR)+1.0H+(CYTO))
   C00314_Pyridoxine [cytoplasmic] + C00080_H+ [extracellular] <-> C00314_Pyridoxine [extracellular] + C00080_H+ [cytoplasmic]
   Genes: KLLA0E03829g or KLLA0E09637g or KLLA0F18106g

105. T00443 C7 (1.0Methylglyoxal(CYTO)+1.0H+(EXTR)<=>1.0Methylglyoxal(EXTR)+1.0H+(CYTO))
   C00546_Methylglyoxal [cytoplasmic] + C00080_H+ [extracellular] <-> C00546_Methylglyoxal [extracellular] + C00080_H+ [cytoplasmic]
   Genes: KLLA0B06798g or KLLA0E03829g or KLLA0E24113g or KLLA0F18106g

106. T00824 C7 (1.0Selenite(EXTR)+1.0H+(EXTR)<=>1.0Selenite(CYTO)+1.0H+(CYTO))
   C05684_Selenite [extracellular] + C00080_H+ [extracellular] <-> C05684_Selenite [cytoplasmic] + C00080_H+ [cytoplasmic]
   Genes: KLLA0A01694g or KLLA0C12309g

107. T01527 C7 (1.0L-Leucine(EXTR)+1.0H+(CYTO)<=>1.0L-Leucine(CYTO)+1.0H+(EXTR))
   C00123_L-Leucine [extracellular] + C00080_H+ [cytoplasmic] <-> C00123_L-Leucine [cytoplasmic] + C00080_H+ [extracellular]
   Genes: KLLA0A06886g or KLLA0A06930g or KLLA0B13233g or KLLA0E00507g or KLLA0E16281g or KLLA0F07645g

108. T01405 1 0 C7 (1.0L-2-Aminoadipate(EXTR)+1.0H+(EXTR)=>1.0L-2-Aminoadipate(CYTO)+1.0H+(CYTO))
   C00956_L-2-Aminoadipate [extracellular] + C00080_H+ [extracellular] -> C00956_L-2-Aminoadipate [cytoplasmic] + C00080_H+ [cytoplasmic]
   Genes: KLLA0A06886g or KLLA0A06930g or KLLA0A10813g or KLLA0A11770g or KLLA0B06776g or KLLA0B09922g or KLLA0B14685g or KLLA0C01606g or KLLA0C02343g or KLLA0C02365g or KLLA0C15873g or KLLA0D16830g or KLLA0E16281g or KLLA0F01012g or KLLA0F23419g or KLLA0F27093g

109. T01488 C7 (1.0L-Serine(EXTR)+1.0H+(CYTO)<=>1.0L-Serine(CYTO)+1.0H+(EXTR))
   C00065_L-Serine [extracellular] + C00080_H+ [cytoplasmic] <-> C00065_L-Serine [cytoplasmic] + C00080_H+ [extracellular]
   Genes: KLLA0A06930g or KLLA0B13233g or KLLA0E00507g or KLLA0E16281g or KLLA0F07645g

110. T01408 C7 (1.0S-Adenosyl-L-methionine(EXTR)+1.0H+(EXTR)=>1.0S-Adenosyl-L-methionine(CYTO)+1.0H+(CYTO))
   C00019_S-Adenosyl-L-methionine [extracellular] + C00080_H+ [extracellular] -> C00019_S-Adenosyl-L-methionine [cytoplasmic] + C00080_H+ [cytoplasmic]
   Genes: KLLA0A06886g or KLLA0A06930g or KLLA0A10813g or KLLA0A11770g or KLLA0B06776g or KLLA0B09922g or KLLA0B14685g or KLLA0C01606g or KLLA0C02343g or KLLA0C02365g or KLLA0C15873g or KLLA0D16830g or KLLA0E16281g or KLLA0F01012g or KLLA0F23419g or KLLA0F27093g

111. T01526 C7 (1.0L-Isoleucine(EXTR)+1.0H+(CYTO)<=>1.0L-Isoleucine(CYTO)+1.0H+(EXTR))
   C00407_L-Isoleucine [extracellular] + C00080_H+ [cytoplasmic] <-> C00407_L-Isoleucine [cytoplasmic] + C00080_H+ [extracellular]
   Genes: KLLA0A06886g or KLLA0A06930g or KLLA0A11770g or KLLA0B13233g or KLLA0E00507g or KLLA0E16281g or KLLA0F07645g

112. T01406 C7 (1.0L-Glutamate(EXTR)+1.0H+(EXTR)=>1.0L-Glutamate(CYTO)+1.0H+(CYTO))
   C00025_L-Glutamate [extracellular] + C00080_H+ [extracellular] -> C00025_L-Glutamate [cytoplasmic] + C00080_H+ [cytoplasmic]
   Genes: KLLA0A06886g or KLLA0A06930g or KLLA0A10813g or KLLA0A11770g or KLLA0B06776g or KLLA0B09922g or KLLA0B14685g or KLLA0C01606g or KLLA0C02277g or KLLA0C02343g or KLLA0C02365g or KLLA0C15873g or KLLA0D16830g or KLLA0E06931g or KLLA0E08559g or KLLA0E16281g or KLLA0F01012g or KLLA0F23419g or KLLA0F27093g

113. T02578 0 0 2392 0 0 C7 (1.0ATP(CYTO)+1.0H2O(CYTO)+1.0L-Glutamate(CYTO)=>1.0Orthophosphate(CYTO)+1.0ADP(CYTO)+1.0L-Glutamate(EXTR))
   C00002_ATP [cytoplasmic] + C00001 [cytoplasmic] + C00025_L-Glutamate [cytoplasmic] -> C00009_Orthophosphate [cytoplasmic] + C00008_ADP [cytoplasmic] + C00025_L-Glutamate [extracellular]
   Genes: KLLA0D04554g or KLLA0F21692g

114. T02699 0 0 2392 0 0 C7 (1.0ATP(CYTO)+1.0H2O(CYTO)+1.0L-Glutamate(EXTR)=>1.0Orthophosphate(CYTO)+1.0ADP(CYTO)+1.0L-Glutamate(CYTO))
   C00002_ATP [cytoplasmic] + C00001 [cytoplasmic] + C00025_L-Glutamate [extracellular] -> C00009_Orthophosphate [cytoplasmic] + C00008_ADP [cytoplasmic] + C00025_L-Glutamate [cytoplasmic]
   Genes: KLLA0D03476g

115. T00016 3238 C4 (1.0L-Glutamate(MITO)<=>1.0L-Glutamate(CYTO))
   C00025_L-Glutamate [mitochondrial] <-> C00025_L-Glutamate [cytoplasmic]
   Genes: KLLA0E15423g

116. T01492 C7 (1.0L-Cysteine(EXTR)+1.0L-Glutamate(CYTO)<=>1.0L-Cysteine(CYTO)+1.0L-Glutamate(EXTR))
   C00097_L-Cysteine [extracellular] + C00025_L-Glutamate [cytoplasmic] <-> C00097_L-Cysteine [cytoplasmic] + C00025_L-Glutamate [extracellular]
   Genes: KLLA0B13233g or KLLA0E00507g or KLLA0F07645g

117. T00488 C7 (1.0L-Glutamate(CYTO)+1.0H+(EXTR)<=>1.0L-Glutamate(EXTR)+1.0H+(CYTO))
   C00025_L-Glutamate [cytoplasmic] + C00080_H+ [extracellular] <-> C00025_L-Glutamate [extracellular] + C00080_H+ [cytoplasmic]
   Genes: KLLA0B06798g or KLLA0B13233g or KLLA0E00507g or KLLA0E24113g or KLLA0F03311g or KLLA0F07645g

118. T00016 3238 C9 (1.0L-Glutamate(CYTO)<=>1.0L-Glutamate(EXTR))
   C00025_L-Glutamate [cytoplasmic] <-> C00025_L-Glutamate [extracellular]
   Genes: GRP78_KLLA0D09559g or KLLA0E15423g

119. T01210 C7 (1.0L-Glutamate(EXTR)+1.0H+(EXTR)<=>1.0L-Glutamate(CYTO)+1.0H+(CYTO))
   C00025_L-Glutamate [extracellular] + C00080_H+ [extracellular] <-> C00025_L-Glutamate [cytoplasmic] + C00080_H+ [cytoplasmic]
   Genes: AAC_KLLA0E12365g or KLLA0A04631g or KLLA0B00352g or KLLA0B06798g or KLLA0B12826g or KLLA0C18931g or KLLA0D04950g or KLLA0D07073g or KLLA0D19941g or KLLA0E03829g or KLLA0E08911g or KLLA0E09637g or KLLA0E09879g or KLLA0E24113g or KLLA0F03311g or KLLA0F13684g or KLLA0F17776g or KLLA0F18106g

120. T00129 16 C7 (1.0L-Glutamate(CYTO)=>1.0L-Glutamate(EXTR))
   C00025_L-Glutamate [cytoplasmic] -> C00025_L-Glutamate [extracellular]
   Genes: KLLA0A03883g or KLLA0A10681g or KLLA0C13233g or KLLA0C15961g or KLLA0E21759g or KLLA0F19448g

121. T01465 C7 (1.0Putrescine(CYTO)+1.0H+(EXTR)<=>1.0Putrescine(EXTR)+1.0H+(CYTO))
   C00134_Putrescine [cytoplasmic] + C00080_H+ [extracellular] <-> C00134_Putrescine [extracellular] + C00080_H+ [cytoplasmic]
   Genes: KLLA0A06666g or KLLA0B06798g or KLLA0B13233g or KLLA0E03829g or KLLA0E24113g or KLLA0F18106g

122. T01466 C7 (1.0Spermidine(CYTO)+1.0H+(EXTR)<=>1.0Spermidine(EXTR)+1.0H+(CYTO))
   C00315_Spermidine [cytoplasmic] + C00080_H+ [extracellular] <-> C00315_Spermidine [extracellular] + C00080_H+ [cytoplasmic]
   Genes: KLLA0A06666g or KLLA0B06798g or KLLA0E03829g or KLLA0E24113g or KLLA0F18106g

123. T01467 C7 (1.0Spermine(EXTR)+1.0H+(CYTO)<=>1.0Spermine(CYTO)+1.0H+(EXTR))
   C00750_Spermine [extracellular] + C00080_H+ [cytoplasmic] <-> C00750_Spermine [cytoplasmic] + C00080_H+ [extracellular]
   Genes: KLLA0A06666g or KLLA0B06798g or KLLA0E03829g or KLLA0E24113g or KLLA0F18106g

124. T01409 C7 (1.0Spermidine(EXTR)+1.0H+(EXTR)=>1.0Spermidine(CYTO)+1.0H+(CYTO))
   C00315_Spermidine [extracellular] + C00080_H+ [extracellular] -> C00315_Spermidine [cytoplasmic] + C00080_H+ [cytoplasmic]
   Genes: KLLA0A06886g or KLLA0A06930g or KLLA0A10813g or KLLA0A11770g or KLLA0B00385g or KLLA0B06776g or KLLA0B09922g or KLLA0B14685g or KLLA0C01606g or KLLA0C02343g or KLLA0C02365g or KLLA0C15521g or KLLA0C15873g or KLLA0D16830g or KLLA0E12959g or KLLA0E14675g or KLLA0E16281g or KLLA0E24993g or KLLA0F01012g or KLLA0F23419g or KLLA0F27093g

125. T01468 C7 (1.0Thiamine(EXTR)+1.0H+(EXTR)<=>1.0Thiamine(CYTO)+1.0H+(CYTO))
   C00378_Thiamine [extracellular] + C00080_H+ [extracellular] <-> C00378_Thiamine [cytoplasmic] + C00080_H+ [cytoplasmic]
   Genes: KLLA0B00385g or KLLA0C15521g or KLLA0D00550g or KLLA0D03454g or KLLA0E05479g or KLLA0E12959g or KLLA0E14675g or KLLA0E24993g

126. T00434 C7 (1.0Pyridoxal(CYTO)+1.0H+(EXTR)<=>1.0Pyridoxal(EXTR)+1.0H+(CYTO))
   C00250_Pyridoxal [cytoplasmic] + C00080_H+ [extracellular] <-> C00250_Pyridoxal [extracellular] + C00080_H+ [cytoplasmic]
   Genes: KLLA0E03829g or KLLA0E09637g or KLLA0F18106g

127. T00435 C7 (1.0Pyridoxamine(CYTO)+1.0H+(EXTR)<=>1.0Pyridoxamine(EXTR)+1.0H+(CYTO))
   C00534_Pyridoxamine [cytoplasmic] + C00080_H+ [extracellular] <-> C00534_Pyridoxamine [extracellular] + C00080_H+ [cytoplasmic]
   Genes: KLLA0E03829g or KLLA0E09637g or KLLA0F18106g

128. T01203 C4 (1.0CoA(CYTO)+1.0H+(MITO)<=>1.0CoA(MITO)+1.0H+(CYTO))
   C00010_CoA [cytoplasmic] + C00080_H+ [mitochondrial] <-> C00010_CoA [mitochondrial] + C00080_H+ [cytoplasmic]
   Genes: AAC_KLLA0E12365g or KLLA0D07073g or KLLA0D14036g or KLLA0D15015g or KLLA0E02817g or KLLA0E15445g or KLLA0F04697g or LEU5_KLULA_KLLA0E18701g

129. T00487 C7 (1.0L-Aspartate(CYTO)+1.0H+(EXTR)<=>1.0L-Aspartate(EXTR)+1.0H+(CYTO))
   C00049_L-Aspartate [cytoplasmic] + C00080_H+ [extracellular] <-> C00049_L-Aspartate [extracellular] + C00080_H+ [cytoplasmic]
   Genes: KLLA0B06798g or KLLA0B13233g or KLLA0E00507g or KLLA0E24113g or KLLA0F03311g or KLLA0F07645g

130. T01220 C9 (1.0Sulfate(EXTR)+1.0H+(CYTO)<=>1.0Sulfate(CYTO)+1.0H+(EXTR))
   C00059_Sulfate [extracellular] + C00080_H+ [cytoplasmic] <-> C00059_Sulfate [cytoplasmic] + C00080_H+ [extracellular]
   Genes: AAC_KLLA0E12365g or KLLA0B12826g or KLLA0D07073g or KLLA0D15015g or KLLA0E09703g or KLLA0F04697g

131. T01645 C7 (1.0Pyridoxine(EXTR)+1.0H+(EXTR)=>1.0Pyridoxine(CYTO)+1.0H+(CYTO))
   C00314_Pyridoxine [extracellular] + C00080_H+ [extracellular] -> C00314_Pyridoxine [cytoplasmic] + C00080_H+ [cytoplasmic]
   Genes: KLLA0C08283g or KLLA0D05060g

132. T01231 C9 (1.0S-Adenosyl-L-methionine(EXTR)+1.0H+(CYTO)<=>1.0S-Adenosyl-L-methionine(CYTO)+1.0H+(EXTR))
   C00019_S-Adenosyl-L-methionine [extracellular] + C00080_H+ [cytoplasmic] <-> C00019_S-Adenosyl-L-methionine [cytoplasmic] + C00080_H+ [extracellular]
   Genes: AAC_KLLA0E12365g or KLLA0B12826g or KLLA0D04950g or KLLA0D07073g or KLLA0D15015g or KLLA0E02817g or KLLA0E08911g or KLLA0E09703g or KLLA0E15445g or KLLA0F04697g

133. T01743 C7 (1.0Selenite(EXTR)+1.0H+(EXTR)=>1.0Selenite(CYTO)+1.0H+(CYTO))
   C05684_Selenite [extracellular] + C00080_H+ [extracellular] -> C05684_Selenite [cytoplasmic] + C00080_H+ [cytoplasmic]
   Genes: KLLA0F06160g or PHO87_KLULA_KLLA0C03454g

134. T01217 C9 (1.0Thiosulfate(EXTR)+1.0H+(CYTO)<=>1.0Thiosulfate(CYTO)+1.0H+(EXTR))
   C00320_Thiosulfate [extracellular] + C00080_H+ [cytoplasmic] <-> C00320_Thiosulfate [cytoplasmic] + C00080_H+ [extracellular]
   Genes: AAC_KLLA0E12365g or KLLA0B12826g or KLLA0D07073g or KLLA0D15015g or KLLA0E09703g or KLLA0F04697g

135. T01652 C7 (1.0Nicotinamide-beta-riboside(EXTR)+1.0H+(EXTR)=>1.0Nicotinamide-beta-riboside(CYTO)+1.0H+(CYTO))
   C03150_Nicotinamide-beta-riboside [extracellular] + C00080_H+ [extracellular] -> C03150_Nicotinamide-beta-riboside [cytoplasmic] + C00080_H+ [cytoplasmic]
   Genes: KLLA0D00550g or KLLA0D03454g or KLLA0E05479g

136. T01225 C9 (1.0Thiamindiphosphate(EXTR)+1.0H+(CYTO)<=>1.0Thiamindiphosphate(CYTO)+1.0H+(EXTR))
   C00068_Thiamin diphosphate [extracellular] + C00080_H+ [cytoplasmic] <-> C00068_Thiamin diphosphate [cytoplasmic] + C00080_H+ [extracellular]
   Genes: AAC_KLLA0E12365g or KLLA0B12826g or KLLA0D04950g or KLLA0D07073g or KLLA0D15015g or KLLA0E02817g or KLLA0E08911g or KLLA0E15445g or KLLA0F04697g

137. T02098 C7 (1.0Estrone3-sulfate(CYTO)+1.0H+(EXTR)=>1.0Estrone3-sulfate(EXTR)+1.0H+(CYTO))
   C02538_Estrone 3-sulfate [cytoplasmic] + C00080_H+ [extracellular] -> C02538_Estrone 3-sulfate [extracellular] + C00080_H+ [cytoplasmic]
   Genes: KLLA0A06952g

138. T00716 102 0 C7 (1.0Thiamine(CYTO)+1.0H+(EXTR)<=>1.0Thiamine(EXTR)+1.0H+(CYTO))
   C00378_Thiamine [cytoplasmic] + C00080_H+ [extracellular] <-> C00378_Thiamine [extracellular] + C00080_H+ [cytoplasmic]
   Genes: KLLA0A04631g or KLLA0A10439g or KLLA0B06798g or KLLA0C19272g or KLLA0D12606g or KLLA0D19941g or KLLA0E03829g or KLLA0E09637g or KLLA0E09879g or KLLA0E14609g or KLLA0F13684g or KLLA0F17776g or KLLA0F18106g

139. T00716 433 0 C7 (1.0L-Histidinol(CYTO)+1.0H+(EXTR)<=>1.0L-Histidinol(EXTR)+1.0H+(CYTO))
   C00860_L-Histidinol [cytoplasmic] + C00080_H+ [extracellular] <-> C00860_L-Histidinol [extracellular] + C00080_H+ [cytoplasmic]
   Genes: KLLA0A04631g or KLLA0A10439g or KLLA0B06798g or KLLA0C19272g or KLLA0D12606g or KLLA0D19941g or KLLA0E03829g or KLLA0E09637g or KLLA0E09879g or KLLA0E14609g or KLLA0F13684g or KLLA0F17776g or KLLA0F18106g

140. T00715 C7 (1.0Acetate(CYTO)+1.0H+(EXTR)<=>1.0Acetate(EXTR)+1.0H+(CYTO))
   C00033_Acetate [cytoplasmic] + C00080_H+ [extracellular] <-> C00033_Acetate [extracellular] + C00080_H+ [cytoplasmic]
   Genes: KLLA0A04631g or KLLA0A10439g or KLLA0C19272g or KLLA0D19941g or KLLA0E09879g or KLLA0E14609g or KLLA0F13684g or KLLA0F17776g

141. T00716 136 0 C7 (1.01-(5-Phospho-D-ribosyl)-5-amino-4-imidazolecarboxylate(CYTO)+1.0H+(EXTR)<=>1.01-(5-Phospho-D-ribosyl)-5-amino-4-imidazolecarboxylate(EXTR)+1.0H+(CYTO))
   C04751_1-(5-Phospho-D-ribosyl)-5-amino-4-imidazolecarboxylate [cytoplasmic] + C00080_H+ [extracellular] <-> C04751_1-(5-Phospho-D-ribosyl)-5-amino-4-imidazolecarboxylate [extracellular] + C00080_H+ [cytoplasmic]
   Genes: KLLA0A04631g or KLLA0A10439g or KLLA0C19272g or KLLA0D19941g or KLLA0E09879g or KLLA0E14609g or KLLA0F13684g or KLLA0F17776g

142. T00265 C7 (1.0Pyruvate(EXTR)+1.0H+(EXTR)<=>1.0Pyruvate(CYTO)+1.0H+(CYTO))
   C00022_Pyruvate [extracellular] + C00080_H+ [extracellular] <-> C00022_Pyruvate [cytoplasmic] + C00080_H+ [cytoplasmic]
   Genes: KLLA0B00143g or KLLA0C00132g or KLLA0D00143g or KLLA0D20009g or KLLA0E00133g or KLLA0E16259g or KLLA0F00154g or KLLA0F10043g

143. T00644 1 0 C9 (1.0D-Arginine(CYTO)+1.0H+(EXTR)<=>1.0D-Arginine(EXTR)+1.0H+(CYTO))
   C00792_D-Arginine [cytoplasmic] + C00080_H+ [extracellular] <-> C00792_D-Arginine [extracellular] + C00080_H+ [cytoplasmic]
   Genes: AAC_KLLA0E12365g or KLLA0B12826g or KLLA0D04950g or KLLA0D07073g or KLLA0D15015g or KLLA0E02817g or KLLA0E09703g or KLLA0E15445g or KLLA0F04697g

144. T00714 2494 0 C7 (1.0Tamoxifen(CYTO)+1.0H+(EXTR)<=>1.0Tamoxifen(EXTR)+1.0H+(CYTO))
   C07108_Tamoxifen [cytoplasmic] + C00080_H+ [extracellular] <-> C07108_Tamoxifen [extracellular] + C00080_H+ [cytoplasmic]
   Genes: KLLA0A04631g or KLLA0B00352g or KLLA0B06798g or KLLA0C18931g or KLLA0C19272g or KLLA0D12606g or KLLA0D19941g or KLLA0E03829g or KLLA0E09637g or KLLA0E09879g or KLLA0E24113g or KLLA0F03311g or KLLA0F13684g or KLLA0F17776g or KLLA0F18106g

145. T00714 157 0 C7 (1.04-Hydroxy-2-quinolinecarboxylicacid(CYTO)+1.0H+(EXTR)<=>1.04-Hydroxy-2-quinolinecarboxylicacid(EXTR)+1.0H+(CYTO))
   C01717_4-Hydroxy-2-quinolinecarboxylic acid [cytoplasmic] + C00080_H+ [extracellular] <-> C01717_4-Hydroxy-2-quinolinecarboxylic acid [extracellular] + C00080_H+ [cytoplasmic]
   Genes: KLLA0A04631g or KLLA0B00352g or KLLA0B06798g or KLLA0C18931g or KLLA0C19272g or KLLA0D12606g or KLLA0D19941g or KLLA0E03829g or KLLA0E09637g or KLLA0E09879g or KLLA0E24113g or KLLA0F03311g or KLLA0F13684g or KLLA0F17776g or KLLA0F18106g

146. T01386 C9 (1.0O-Acetylcarnitine(EXTR)+1.0H+(CYTO)<=>1.0O-Acetylcarnitine(CYTO)+1.0H+(EXTR))
   C02571_O-Acetylcarnitine [extracellular] + C00080_H+ [cytoplasmic] <-> C02571_O-Acetylcarnitine [cytoplasmic] + C00080_H+ [extracellular]
   Genes: AAC_KLLA0E12365g or KLLA0B12826g or KLLA0D04950g or KLLA0D07073g or KLLA0D15015g or KLLA0E08911g or KLLA0E09703g or KLLA0E15445g or KLLA0F04697g

147. T01647 2 0 C7 (1.0(S)(+)-Allantoin(EXTR)+1.0H+(EXTR)=>1.0(S)(+)-Allantoin(CYTO)+1.0H+(CYTO))
   C02350_(S)(+)-Allantoin [extracellular] + C00080_H+ [extracellular] -> C02350_(S)(+)-Allantoin [cytoplasmic] + C00080_H+ [cytoplasmic]
   Genes: KLLA0D00550g or KLLA0D03454g or KLLA0E05479g

148. T01394 2 0 C9 (1.0D-Ornithine(EXTR)+1.0H+(CYTO)<=>1.0D-Ornithine(CYTO)+1.0H+(EXTR))
   C00515_D-Ornithine [extracellular] + C00080_H+ [cytoplasmic] <-> C00515_D-Ornithine [cytoplasmic] + C00080_H+ [extracellular]
   Genes: AAC_KLLA0E12365g or KLLA0B12826g or KLLA0D04950g or KLLA0D07073g or KLLA0D15015g or KLLA0E02817g or KLLA0E09703g or KLLA0E15445g or KLLA0F04697g

149. T01649 C7 (1.0Uridine(EXTR)+1.0H+(EXTR)=>1.0Uridine(CYTO)+1.0H+(CYTO))
   C00299_Uridine [extracellular] + C00080_H+ [extracellular] -> C00299_Uridine [cytoplasmic] + C00080_H+ [cytoplasmic]
   Genes: KLLA0D00550g or KLLA0D03454g or KLLA0E05479g

150. T01384 C9 (1.0Carnitine(EXTR)+1.0H+(CYTO)<=>1.0Carnitine(CYTO)+1.0H+(EXTR))
   C00487_Carnitine [extracellular] + C00080_H+ [cytoplasmic] <-> C00487_Carnitine [cytoplasmic] + C00080_H+ [extracellular]
   Genes: AAC_KLLA0E12365g or KLLA0B12826g or KLLA0D04950g or KLLA0D07073g or KLLA0D15015g or KLLA0E08911g or KLLA0E09703g or KLLA0E15445g or KLLA0F04697g

151. T01647 C7 (1.0Allantoin(EXTR)+1.0H+(EXTR)=>1.0Allantoin(CYTO)+1.0H+(CYTO))
   C01551_Allantoin [extracellular] + C00080_H+ [extracellular] -> C01551_Allantoin [cytoplasmic] + C00080_H+ [cytoplasmic]
   Genes: KLLA0D00550g or KLLA0D03454g or KLLA0E05479g

152. T01347 C9 (1.0Citrate(EXTR)+1.0H+(EXTR)+1.0Succinate(CYTO)<=>1.0Citrate(CYTO)+1.0H+(CYTO)+1.0Succinate(EXTR))
   C00158_Citrate [extracellular] + C00080_H+ [extracellular] + C00042_Succinate [cytoplasmic] <-> C00158_Citrate [cytoplasmic] + C00080_H+ [cytoplasmic] + C00042_Succinate [extracellular]
   Genes: AAC_KLLA0E12365g or KLLA0B12826g or KLLA0D04950g or KLLA0D07073g or KLLA0D15015g or KLLA0E02817g or KLLA0E08911g or KLLA0E09703g or KLLA0E15445g or KLLA0F04697g

153. T01234 C7 (1.0H+(CYTO)+1.0L-Histidine(EXTR)<=>1.0H+(EXTR)+1.0L-Histidine(CYTO))
   C00080_H+ [cytoplasmic] + C00135_L-Histidine [extracellular] <-> C00080_H+ [extracellular] + C00135_L-Histidine [cytoplasmic]
   Genes: AAC_KLLA0E12365g or KLLA0A04631g or KLLA0A10439g or KLLA0B00352g or KLLA0B06798g or KLLA0B12826g or KLLA0B13233g or KLLA0C18931g or KLLA0C19272g or KLLA0D04950g or KLLA0D07073g or KLLA0D15015g or KLLA0D19941g or KLLA0E02817g or KLLA0E03829g or KLLA0E09637g or KLLA0E09703g or KLLA0E09879g or KLLA0E14609g or KLLA0E15445g or KLLA0E24113g or KLLA0F03311g or KLLA0F07645g or KLLA0F13684g or KLLA0F17776g or KLLA0F18106g

154. T00748 2 C7 (1.0L-Histidine(EXTR)<=>1.0L-Histidine(CYTO))
   C00135_L-Histidine [extracellular] <-> C00135_L-Histidine [cytoplasmic]
   Genes: KLLA0A04631g or KLLA0A10439g or KLLA0C00220g or KLLA0C18931g or KLLA0C19272g or KLLA0D19941g or KLLA0D19945g or KLLA0E09879g or KLLA0F13684g or KLLA0F17776g

155. T02631 335 0 0 0 0 C7 (1.0ATP(CYTO)+1.0H2O(CYTO)+1.0L-Histidine(CYTO)=>1.0Orthophosphate(CYTO)+1.0ADP(CYTO)+1.0L-Histidine(EXTR))
   C00002_ATP [cytoplasmic] + C00001 [cytoplasmic] + C00135_L-Histidine [cytoplasmic] -> C00009_Orthophosphate [cytoplasmic] + C00008_ADP [cytoplasmic] + C00135_L-Histidine [extracellular]
   Genes: KLLA0D03476g or KLLA0D04059g or KLLA0D04554g or KLLA0F21692g or MDL2_KLULA_KLLA0D00748g or STE6_KLULA_KLLA0B14256g or YBT1_KLULA_KLLA0E00529g or YCF1_KLULA_KLLA0F20075g

156. T02699 0 0 909 0 0 C7 (1.0ATP(CYTO)+1.0H2O(CYTO)+1.0L-Histidine(EXTR)=>1.0Orthophosphate(CYTO)+1.0ADP(CYTO)+1.0L-Histidine(CYTO))
   C00002_ATP [cytoplasmic] + C00001 [cytoplasmic] + C00135_L-Histidine [extracellular] -> C00009_Orthophosphate [cytoplasmic] + C00008_ADP [cytoplasmic] + C00135_L-Histidine [cytoplasmic]
   Genes: KLLA0D03476g

157. T00877 2 0 C7 (1.0H+(EXTR)+1.0L-Histidine(EXTR)=>1.0H+(CYTO)+1.0L-Histidine(CYTO))
   C00080_H+ [extracellular] + C00135_L-Histidine [extracellular] -> C00080_H+ [cytoplasmic] + C00135_L-Histidine [cytoplasmic]
   Genes: KLLA0A06666g or KLLA0A06886g or KLLA0A06930g or KLLA0A10813g or KLLA0A11770g or KLLA0B00385g or KLLA0B06776g or KLLA0B09922g or KLLA0B13233g or KLLA0B14685g or KLLA0C01606g or KLLA0C02277g or KLLA0C02343g or KLLA0C02365g or KLLA0C13277g or KLLA0C15521g or KLLA0C15873g or KLLA0D16830g or KLLA0E00507g or KLLA0E06931g or KLLA0E08559g or KLLA0E12915g or KLLA0E12959g or KLLA0E13795g or KLLA0E14675g or KLLA0E16281g or KLLA0E24993g or KLLA0F01012g or KLLA0F23419g or KLLA0F27093g

158. T00133 9 0 C7 (1.0D-Galactose(EXTR)+1.0H+(EXTR)<=>1.0D-Galactose(CYTO)+1.0H+(CYTO))
   C00124_D-Galactose [extracellular] + C00080_H+ [extracellular] <-> C00124_D-Galactose [cytoplasmic] + C00080_H+ [cytoplasmic]
   Genes: FRT1_KLLA0E09021g or HGT1_KLLA0A11110g or KLLA0A03223g or KLLA0B00264g or KLLA0C12309g or KLLA0D00253g or KLLA0D00374g or KLLA0D05379g or KLLA0D19953g or KLLA0E00287g or KLLA0E01783g or KLLA0E03037g or KLLA0E06755g or KLLA0E14653g or KLLA0E20945g or KLLA0E25015g or KLLA0F05181g or KLLA0F06853g or KLLA0F26246g or LAC12_KLLA0B14861g or RAG1_KLLA0D13310g

159. T00166 C7 (1.0D-Gluconicacid(EXTR)+1.0H+(EXTR)<=>1.0D-Gluconicacid(CYTO)+1.0H+(CYTO))
   C00257_D-Gluconic acid [extracellular] + C00080_H+ [extracellular] <-> C00257_D-Gluconic acid [cytoplasmic] + C00080_H+ [cytoplasmic]
   Genes: FRT1_KLLA0E09021g or HGT1_KLLA0A11110g or KLLA0A03223g or KLLA0B00264g or KLLA0C12309g or KLLA0D00253g or KLLA0D00374g or KLLA0D05379g or KLLA0D19953g or KLLA0E00287g or KLLA0E01783g or KLLA0E03037g or KLLA0E06755g or KLLA0E14653g or KLLA0E20945g or KLLA0E25015g or KLLA0F05181g or KLLA0F06853g or KLLA0F26246g or LAC12_KLLA0B14861g or RAG1_KLLA0D13310g

160. T01235 C7 (1.0H+(CYTO)+1.0L-Lysine(EXTR)<=>1.0H+(EXTR)+1.0L-Lysine(CYTO))
   C00080_H+ [cytoplasmic] + C00047_L-Lysine [extracellular] <-> C00080_H+ [extracellular] + C00047_L-Lysine [cytoplasmic]
   Genes: AAC_KLLA0E12365g or KLLA0A04631g or KLLA0A06886g or KLLA0A06930g or KLLA0B00352g or KLLA0B06798g or KLLA0B12826g or KLLA0B13233g or KLLA0C18931g or KLLA0D04950g or KLLA0D07073g or KLLA0D15015g or KLLA0D19941g or KLLA0E02817g or KLLA0E03829g or KLLA0E09637g or KLLA0E09703g or KLLA0E09879g or KLLA0E15445g or KLLA0E16281g or KLLA0E24113g or KLLA0F03311g or KLLA0F07645g or KLLA0F13684g or KLLA0F17776g or KLLA0F18106g

161. T01647 1 0 C7 (1.0(R)(-)-Allantoin(EXTR)+1.0H+(EXTR)=>1.0(R)(-)-Allantoin(CYTO)+1.0H+(CYTO))
   C02348_(R)(-)-Allantoin [extracellular] + C00080_H+ [extracellular] -> C02348_(R)(-)-Allantoin [cytoplasmic] + C00080_H+ [cytoplasmic]
   Genes: KLLA0D00550g or KLLA0D03454g or KLLA0E05479g

162. T00251 C7 (1.0Lactose(EXTR)+1.0H+(EXTR)<=>1.0Lactose(CYTO)+1.0H+(CYTO))
   C00243_Lactose [extracellular] + C00080_H+ [extracellular] <-> C00243_Lactose [cytoplasmic] + C00080_H+ [cytoplasmic]
   Genes: FRT1_KLLA0E09021g or HGT1_KLLA0A11110g or KLLA0A03223g or KLLA0B00264g or KLLA0C12309g or KLLA0D00253g or KLLA0D00374g or KLLA0E00287g or KLLA0E01783g or KLLA0E03037g or KLLA0E06755g or KLLA0E14653g or KLLA0E20945g or KLLA0E25015g or KLLA0F05181g or KLLA0F26246g or LAC12_KLLA0B14861g or RAG1_KLLA0D13310g

163. T03098 C7 (2.0H+(CYTO)=>2.0H+(EXTR))
   2 C00080_H+ [cytoplasmic] -> 2 C00080_H+ [extracellular]
   Genes: CYTB_KllafMp02

164. T00860 C7 (1.0Choline(EXTR)+1.0H+(EXTR)=>1.0Choline(CYTO)+1.0H+(CYTO))
   C00114_Choline [extracellular] + C00080_H+ [extracellular] -> C00114_Choline [cytoplasmic] + C00080_H+ [cytoplasmic]
   Genes: KLLA0A06666g or KLLA0B00385g or KLLA0C15521g or KLLA0E12959g or KLLA0E14675g or KLLA0E24993g

165. T01224 C4 (1.0ATP(CYTO)+1.0H+(MITO)<=>1.0ATP(MITO)+1.0H+(CYTO))
   C00002_ATP [cytoplasmic] + C00080_H+ [mitochondrial] <-> C00002_ATP [mitochondrial] + C00080_H+ [cytoplasmic]
   Genes: AAC_KLLA0E12365g or KLLA0B11319g or KLLA0B12826g or KLLA0D04950g or KLLA0D07073g or KLLA0D15015g or KLLA0E02817g or KLLA0E08911g or KLLA0E15445g or KLLA0F04697g or LEU5_KLULA_KLLA0E18701g

166. T00393 C7 (1.0Choline(EXTR)+1.0H+(CYTO)<=>1.0Choline(CYTO)+1.0H+(EXTR))
   C00114_Choline [extracellular] + C00080_H+ [cytoplasmic] <-> C00114_Choline [cytoplasmic] + C00080_H+ [extracellular]
   Genes: KLLA0E03037g

167. T01643 C7 (1.0Pyridoxal(EXTR)+1.0H+(EXTR)=>1.0Pyridoxal(CYTO)+1.0H+(CYTO))
   C00250_Pyridoxal [extracellular] + C00080_H+ [extracellular] -> C00250_Pyridoxal [cytoplasmic] + C00080_H+ [cytoplasmic]
   Genes: KLLA0C08283g or KLLA0D05060g

168. T00399 C7 (1.0Histamine(EXTR)+1.0H+(CYTO)<=>1.0Histamine(CYTO)+1.0H+(EXTR))
   C00388_Histamine [extracellular] + C00080_H+ [cytoplasmic] <-> C00388_Histamine [cytoplasmic] + C00080_H+ [extracellular]
   Genes: KLLA0A04631g or KLLA0A10439g or KLLA0C19272g or KLLA0D19941g or KLLA0E03037g or KLLA0E09879g or KLLA0E14609g or KLLA0F13684g or KLLA0F17776g

169. T01644 C7 (1.0Pyridoxamine(EXTR)+1.0H+(EXTR)=>1.0Pyridoxamine(CYTO)+1.0H+(CYTO))
   C00534_Pyridoxamine [extracellular] + C00080_H+ [extracellular] -> C00534_Pyridoxamine [cytoplasmic] + C00080_H+ [cytoplasmic]
   Genes: KLLA0C08283g or KLLA0D05060g

170. T00009 C7 (1.0NH3(EXTR)+1.0H+(EXTR)<=>1.0NH3(CYTO)+1.0H+(CYTO))
   C00014 [extracellular] + C00080_H+ [extracellular] <-> C00014 [cytoplasmic] + C00080_H+ [cytoplasmic]
   Genes: KLLA0B11033g or KLLA0D07744g or KLLA0D07766g

171. T NH3 C4 (1.0NH3(MITO)<=>1.0NH3(CYTO))
   C00014 [mitochondrial] <-> C00014 [cytoplasmic]

172. T00007 C7 (1.0NH3(EXTR)<=>1.0NH3(CYTO))
   C00014 [extracellular] <-> C00014 [cytoplasmic]
   Genes: KLLA0A00242g or KLLA0B11033g or KLLA0D07744g or KLLA0D07766g or KLLA0E02905g or KLLA0E02927g or KLLA0E11881g

173. T01233 C7 (1.0L-Citrulline(EXTR)+1.0H+(CYTO)<=>1.0L-Citrulline(CYTO)+1.0H+(EXTR))
   C00327_L-Citrulline [extracellular] + C00080_H+ [cytoplasmic] <-> C00327_L-Citrulline [cytoplasmic] + C00080_H+ [extracellular]
   Genes: AAC_KLLA0E12365g or KLLA0A04631g or KLLA0B00352g or KLLA0B06798g or KLLA0B12826g or KLLA0C18931g or KLLA0D04950g or KLLA0D07073g or KLLA0D15015g or KLLA0D19941g or KLLA0E02817g or KLLA0E03829g or KLLA0E09637g or KLLA0E09703g or KLLA0E09879g or KLLA0E15445g or KLLA0E24113g or KLLA0F03311g or KLLA0F13684g or KLLA0F17776g or KLLA0F18106g

174. T02578 0 0 2001 0 0 C7 (1.0ATP(CYTO)+1.0H2O(CYTO)+1.0L-Citrulline(CYTO)=>1.0Orthophosphate(CYTO)+1.0ADP(CYTO)+1.0L-Citrulline(EXTR))
   C00002_ATP [cytoplasmic] + C00001 [cytoplasmic] + C00327_L-Citrulline [cytoplasmic] -> C00009_Orthophosphate [cytoplasmic] + C00008_ADP [cytoplasmic] + C00327_L-Citrulline [extracellular]
   Genes: KLLA0D04554g or KLLA0F21692g

175. T02699 0 0 2001 0 0 C7 (1.0ATP(CYTO)+1.0H2O(CYTO)+1.0L-Citrulline(EXTR)=>1.0Orthophosphate(CYTO)+1.0ADP(CYTO)+1.0L-Citrulline(CYTO))
   C00002_ATP [cytoplasmic] + C00001 [cytoplasmic] + C00327_L-Citrulline [extracellular] -> C00009_Orthophosphate [cytoplasmic] + C00008_ADP [cytoplasmic] + C00327_L-Citrulline [cytoplasmic]
   Genes: KLLA0D03476g

176. T01402 C7 (1.0L-Citrulline(EXTR)+1.0H+(EXTR)=>1.0L-Citrulline(CYTO)+1.0H+(CYTO))
   C00327_L-Citrulline [extracellular] + C00080_H+ [extracellular] -> C00327_L-Citrulline [cytoplasmic] + C00080_H+ [cytoplasmic]
   Genes: KLLA0A06886g or KLLA0A06930g or KLLA0A10813g or KLLA0A11770g or KLLA0B06776g or KLLA0B09922g or KLLA0B14685g or KLLA0C01606g or KLLA0C02343g or KLLA0C02365g or KLLA0C15873g or KLLA0D16830g or KLLA0E16281g or KLLA0F01012g or KLLA0F23419g or KLLA0F27093g

Subsystem: Transporters pathway